One subsystem of Path2Models BMID000000140406, a genome-scale metabolic model of Micavibrio aeruginosavorus (strain ARL-13): 2 reactions and 2 genes.
The model assigns no subsystems; reactions are grouped by the KEGG pathway of their KEGG reaction, so a group may be only a fragment of its pathway. Arrows are two-way because the pipeline did not curate directions.

1. (3S)-3-hydroxyacyl-CoA hydro-lyase, EC 4.2.1.17
   H2O + 2,3-didehydroadipoyl-CoA <-> 3-hydroxyadipyl-CoA  (intracellular)
   Genes: MICA_978

2. (S)-3-hydroxyacyl-CoA:NAD+ oxidoreductase, EC 1.1.1.157, 1.1.1.35
   H(+) + NADH(2-) + 3-oxoadipyl-CoA(5-) <-> 3-hydroxyadipyl-CoA + NAD(+)  (intracellular)
   Genes: MetaCyc_GJBW_2380_MONOMER

Subsystem: Caprolactam degradation